gapfilled_cpd11463_c0 (C-CoMP-STC/GEM-mit1002): Lipopolysaccharide biosynthesis
Organism: an organism or community that the file does not name
13 reactions and 13 genes.
The model file names no subsystems; reactions are grouped by the subsystem or pathway that their identifiers have in BiGG, VMH, KEGG or MetaCyc, so a group may be only a fragment of its pathway.

reaction | equation | compartment | EC | gene rule | PMID
rxn02331_c0: phosphoenolpyruvate:D-arabinose-5-phosphate C-(1-carboxyvinyl)transferase (phosphate-hydrolysing, 2-carboxy-2-oxoethyl-forming) | H2O + Phosphoenolpyruvate + D-Arabinose5-phosphate -> Phosphate + 3-Deoxy-D-manno-octulosonate8-phosphate | cytosol | 2.5.1.55, 4.1.2.16 | 1456 | -
rxn02404_c0: 3-Deoxy-D-manno-octulosonate-8-phosphate 8-phosphohydrolase | H2O + 3-Deoxy-D-manno-octulosonate8-phosphate -> Phosphate + KDO | cytosol | 3.1.3.45 | 811 | -
rxn02405_c0: CTP:3-deoxy-D-manno-octulosonate cytidylyltransferase | CTP + KDO -> PPi + H+ + CMP-KDO | cytosol | 2.7.7.38 | 1851 | -
rxn03439_c0: CMP-3-deoxy-D-manno-oct-2-ulosonate:(KDO)-lipid IVA 3-deoxy-D-manno-oct-2-ulosonate transferase | CMP-KDO + KDO-lipid IV(A) <-> CMP + H+ + kdo2-lipid iva | cytosol | 2.4.99.13 | 378 | -
rxn06865_c0: Endotoxin Synthesis (lauroyl transferase) | kdo2-lipid iva + Dodecanoyl-ACP -> Lauroyl-KDO2-lipid IV(A) + ACP | cytosol | 2.3.1.-, 2.3.1.241 | 2781 | -
rxn03182_c0: CMP-3-deoxy-D-manno-oct-2-ulosonate:lipid IVA 3-deoxy-D-manno-oct-2-ulosonate transferase | CMP-KDO + Lipid IV(A) <-> CMP + H+ + KDO-lipid IV(A) | cytosol | 2.4.99.12 | 378 | -
rxn16609_c0: ATP:(KDO)-lipid IVA 3-deoxy-alpha-D-manno-oct-2-ulopyranose 4-phosphotransferase | ATP + KDO-lipid IV(A) -> ADP + H+ + 4-O-Phospho-alpha-Kdo-(2->6)-lipid IVA | cytosol | 2.7.1.166 | 55 | -
rxn06729_c0: (R)-3-Hydroxytetradecanoly-[acyl-carrier-protein]:UDP-N-acetyl-glucosamine 3-O-(3-hydroxytetradecanoyl)transferase | UDP-N-acetylglucosamine + H+ + HMA -> UDP-3-O-(beta-hydroxymyristoyl)-N-acetylglucosamine + ACP | cytosol | 2.3.1.129 | 989 or 1665 | -
rxn03146_c0: UDP-3-O-[(3R)-3-hydroxymyristoyl]-N-acetylglucosamine amidohydrolase | H2O + UDP-3-O-(beta-hydroxymyristoyl)-N-acetylglucosamine <-> Acetate + UDP-3-O-(beta-hydroxymyristoyl)-D-glucosamine | cytosol | 3.5.1.108 | 2916 | -
rxn06723_c0: (3R)-3-hydroxymyristoyl-[acyl-carrier protein]:UDP-3-O-[(3R)-3-hydroxymyristoyl]-alpha-D-glucosamine N-acetyltransferase | UDP-3-O-(beta-hydroxymyristoyl)-D-glucosamine + HMA -> UDP-2,3-bis(3-hydroxytetradecanoyl)glucosamine + ACP | cytosol | 2.3.1.191 | 2613 | -
rxn03159_c0: UDP-2,3-bis(3-hydroxytetradecanoyl)glucosamine:2,3-bis-(3-hydroxytetradecanoyl)-alpha-D-glucosaminyl-1-phosphate 2,3-bis(3-hydroxytetradecanoyl)-glucosaminyltransferase | UDP-2,3-bis(3-hydroxytetradecanoyl)glucosamine + Lipid X <-> UDP + Lipid A disaccharide | cytosol | 2.4.1.182 | 990 | -
rxn03181_c0: ATP:2,3,2',3'-tetrakis(3-hydroxytetradecanoyl)-D-glucosaminyl-beta-D-1,6-glucosaminyl-alpha-phosphate 4-O'-phosphotransferase | ATP + Lipid A disaccharide -> ADP + H+ + Lipid IV(A) | cytosol | 2.7.1.130 | 1849 | -
rxn03130_c0: UDP-2,3-bis[(3R)-3-hydroxymyristoyl]-alpha-D-glucosamine 2,3-bis[(3R)-3-hydroxymyristoyl]-beta-D-glucosaminyl 1-phosphate phosphohydrolase | H2O + UDP-2,3-bis(3-hydroxytetradecanoyl)glucosamine -> 2 H+ + UMP + Lipid X | cytosol | 3.6.1.54 | 2417 | -

Genes: 1849, 1456, 811, 990, 2613, 2916, 1851, 2781, 378, 989, 1665, 2417, 55